One subsystem of AGORA2 Streptococcus agalactiae BSU451, a genome-scale metabolic model of Streptococcus agalactiae BSU451, version 2.01: 5 reactions and 5 genes.

- L-Glutamate 5-semialdehyde -> 1-Pyrroline-5-carboxylate + H2O + H+ in the cytosol. L-Glutamate 5-Semialdehyde Dehydratase (Spontaneous), no gene assigned.
- L-arginine + Glycine <-> guanidinoacetic acid + Ornithine in the cytosol. Glycine Amidinotransferase, Cytosolic (EC 2.1.4.1), encoded by SAG0101_RS116385 or fsa or SAG0101_RS112950.
- Carbamoyl phosphate + Ornithine <-> L-citrulline + H+ + phosphate in the cytosol. ornithine carbamoyltransferase (EC 2.1.3.3), encoded by 1105232.3.1912_21.peg or 1105232.3.1977_21.peg.
- H+ + Ornithine -> CO2 + Putrescine in the cytosol. Ornithine Decarboxylase (EC 4.1.1.17), no gene assigned.
- S-Adenosylmethioninamine + Putrescine -> 5-Methylthioadenosine + H+ + Spermidine in the cytosol. Spermidine Synthase (EC 2.5.1.16), no gene assigned.

Genes: SAG0101_RS116385, fsa, SAG0101_RS112950, 1105232.3.1912_21.peg, 1105232.3.1977_21.peg

Subsystem: Urea cycle